# Microbial metabolism in diverse environments - Desulfovibrio desulfuricans ATCC 27774
KEGG pathway dds01120
Organism: Desulfovibrio desulfuricans ATCC 27774 (Prokaryotes > Bacteria > Thermodesulfobacteriota > Desulfovibrio)
Derived from the reference map by orthology, which does not show that the pathway is active here.
Class: Pathway map

[Dissimilatory sulfate reduction, sulfate => H2S (module M00596, complete in this genome)]
(1) Sulfate <=> Adenylyl sulfate. ATP + Sulfate <=> Diphosphate + Adenylyl sulfate (R00529, EC 2.7.7.4). Catalysed by sulfate adenylyltransferase: Ddes_0454.
(2) Adenylyl sulfate <=> Sulfite. AMP + Sulfite + FAD <=> Adenylyl sulfate + FADH2 (R08553, EC 1.8.99.2). Catalysed by adenylylsulfate reductase, subunit A: Ddes_2129; adenylylsulfate reductase, subunit B: Ddes_2130.
(3) Sulfite <=> Protein-trisulfide. Protein-trisulfide + NAD+ + 3 H2O <=> Protein dithiol + Sulfite + NADH + H+ (R00861, EC 1.8.1.22). Catalysed by dissimilatory sulfite reductase alpha subunit: Ddes_0921, Ddes_2295; dissimilatory sulfite reductase beta subunit: Ddes_0920, Ddes_2294.
(4) Protein-trisulfide <=> Hydrogen sulfide. Hydrogen sulfide + Protein dithiol + 2 p-Benzoquinone <=> Protein-trisulfide + 2 Hydroquinone (R13227, EC 1.8.5.10). Catalysed by [DsrC]-trisulfide reductase subunit M: Ddes_0451; [DsrC]-trisulfide reductase subunit K: Ddes_0450; [DsrC]-trisulfide reductase subunit O: Ddes_0448; [DsrC]-trisulfide reductase subunit P: Ddes_0447.

[Phosphate acetyltransferase-acetate kinase pathway, acetyl-CoA => acetate (module M00579, complete in this genome)]
(1) Acetyl-CoA <=> Acetyl phosphate. Acetyl-CoA + Orthophosphate <=> CoA + Acetyl phosphate (R00230, EC 2.3.1.8). Catalysed by phosphate acetyltransferase: Ddes_0297.
(2) Acetyl phosphate <=> Acetate. ATP + Acetate <=> ADP + Acetyl phosphate (R00315, EC 2.7.2.1). Catalysed by acetate kinase: Ddes_0296.

[Reductive pentose phosphate cycle (Calvin cycle) (module M00165, partly present)]
(1) CO2 + D-Ribulose 1,5-bisphosphate <=> 3-Phospho-D-glycerate. Reaction R00024. No gene is listed for this step.
(2) 3-Phospho-D-glycerate <=> 3-Phospho-D-glyceroyl phosphate. ATP + 3-Phospho-D-glycerate <=> ADP + 3-Phospho-D-glyceroyl phosphate (R01512, EC 2.7.2.3). Catalysed by phosphoglycerate kinase: Ddes_0479.
(3) 3-Phospho-D-glyceroyl phosphate <=> D-Glyceraldehyde 3-phosphate. D-Glyceraldehyde 3-phosphate + Orthophosphate + NAD+ <=> 3-Phospho-D-glyceroyl phosphate + NADH + H+ (R01061, EC 1.2.1.12). Catalysed by glyceraldehyde 3-phosphate dehydrogenase (phosphorylating): Ddes_0132, Ddes_0156.
(4) D-Glyceraldehyde 3-phosphate <=> Glycerone phosphate (R01015, EC 5.3.1.1). Catalysed by triosephosphate isomerase (TIM): Ddes_1176.
(5) D-Glyceraldehyde 3-phosphate + Glycerone phosphate <=> D-Fructose 1,6-bisphosphate. D-Fructose 1,6-bisphosphate <=> Glycerone phosphate + D-Glyceraldehyde 3-phosphate (R01068, EC 4.1.2.13). Catalysed by fructose-bisphosphate aldolase, class II: Ddes_0131; fructose-bisphosphate aldolase / 2-amino-3,7-dideoxy-D-threo-hept-6-ulosonate synthase: Ddes_0338.
(6) D-Fructose 1,6-bisphosphate <=> D-Fructose 6-phosphate. D-Fructose 1,6-bisphosphate + H2O <=> D-Fructose 6-phosphate + Orthophosphate (R00762, EC 3.1.3.11). Catalysed by fructose-1,6-bisphosphatase II: Ddes_0753; fructose-1,6-bisphosphatase I: Ddes_1197.
(7) D-Fructose 6-phosphate + D-Glyceraldehyde 3-phosphate <=> D-Erythrose 4-phosphate + D-Xylulose 5-phosphate (R01067, EC 2.2.1.1). Catalysed by transketolase: Ddes_0480.
(8) D-Erythrose 4-phosphate + Glycerone phosphate <=> Sedoheptulose 1,7-bisphosphate. Sedoheptulose 1,7-bisphosphate <=> Glycerone phosphate + D-Erythrose 4-phosphate (R01829, EC 4.1.2.13). Catalysed by fructose-bisphosphate aldolase, class II: Ddes_0131.
(9) From the product of step 7: D-Erythrose 4-phosphate + D-Fructose 6-phosphate <=> Sedoheptulose 7-phosphate + D-Glyceraldehyde 3-phosphate. Reaction R08575. No gene is listed for this step.
(10) From the product of step 8: Sedoheptulose 1,7-bisphosphate <=> Sedoheptulose 7-phosphate. Reaction R01845. No gene is listed for this step.
(11) Sedoheptulose 7-phosphate + D-Glyceraldehyde 3-phosphate <=> D-Ribose 5-phosphate + D-Xylulose 5-phosphate (R01641, EC 2.2.1.1). Catalysed by transketolase: Ddes_0480.
(12) D-Ribose 5-phosphate <=> D-Ribulose 5-phosphate (R01056, EC 5.3.1.6). Catalysed by ribose 5-phosphate isomerase B: Ddes_1446.
(13) From the product of step 11: D-Xylulose 5-phosphate <=> D-Ribulose 5-phosphate. D-Ribulose 5-phosphate <=> D-Xylulose 5-phosphate (R01529, EC 5.1.3.1). Catalysed by ribulose-phosphate 3-epimerase: Ddes_0481.
(14) D-Ribulose 5-phosphate <=> D-Ribulose 1,5-bisphosphate. Reaction R01523. No gene is listed for this step.

[Reductive citrate cycle (Arnon-Buchanan cycle) (module M00173, partly present)]
(1) Acetyl-CoA <=> Pyruvate. 2 Reduced ferredoxin + Acetyl-CoA + CO2 + 2 H+ <=> 2 Oxidized ferredoxin + Pyruvate + CoA (R01196, EC 1.2.7.1, 1.2.7.11). Catalysed by 2-oxoglutarate/2-oxoacid ferredoxin oxidoreductase subunit alpha: Ddes_0137; 2-oxoglutarate/2-oxoacid ferredoxin oxidoreductase subunit beta: Ddes_0136; pyruvate-ferredoxin/flavodoxin oxidoreductase: Ddes_0298. Alternatively: Pyruvate + CoA + Oxidized flavodoxin <=> Acetyl-CoA + CO2 + Reduced flavodoxin (R10866, EC 1.2.8.1). Catalysed by pyruvate-ferredoxin/flavodoxin oxidoreductase: Ddes_0298.
(2) Pyruvate <=> Phosphoenolpyruvate. ATP + Pyruvate + H2O <=> AMP + Phosphoenolpyruvate + Orthophosphate (R00199, EC 2.7.9.2). Catalysed by pyruvate, water dikinase: Ddes_1552, Ddes_1565, Ddes_1568, Ddes_1644.
(3) Phosphoenolpyruvate <=> Oxaloacetate. Reaction R00345. No gene is listed for this step.
- Alternative to steps 2-3: Pyruvate <=> Oxaloacetate. ATP + Pyruvate + HCO3- <=> ADP + Orthophosphate + Oxaloacetate (R00344, EC 6.4.1.1). Catalysed by pyruvate carboxylase: Ddes_1553.
(4) Oxaloacetate <=> (S)-Malate. Reaction R00342. No gene is listed for this step.
(5) (S)-Malate <=> Fumarate. (S)-Malate <=> Fumarate + H2O (R01082, EC 4.2.1.2). Catalysed by fumarate hydratase subunit alpha: Ddes_1528; fumarate hydratase subunit beta: Ddes_1529.
(6) Fumarate <=> Succinate. Quinone + Succinate <=> Hydroquinone + Fumarate (R02164, EC 1.3.5.1). Catalysed by succinate dehydrogenase flavoprotein subunit: Ddes_1531; succinate dehydrogenase iron-sulfur subunit: Ddes_1532; succinate dehydrogenase subunit C: Ddes_1530.
(7) Succinate <=> Succinyl-CoA. Reaction R00405. No gene is listed for this step.
(8) Succinyl-CoA <=> 2-Oxoglutarate. 2 Reduced ferredoxin + Succinyl-CoA + CO2 + 2 H+ <=> 2 Oxidized ferredoxin + 2-Oxoglutarate + CoA (R01197, EC 1.2.7.11, 1.2.7.3). Catalysed by 2-oxoglutarate/2-oxoacid ferredoxin oxidoreductase subunit alpha: Ddes_0137; 2-oxoglutarate/2-oxoacid ferredoxin oxidoreductase subunit beta: Ddes_0136; 2-oxoglutarate ferredoxin oxidoreductase subunit delta: Ddes_0138; 2-oxoglutarate ferredoxin oxidoreductase subunit gamma: Ddes_0135.
(9) 2-Oxoglutarate <=> Isocitrate. Isocitrate + NADP+ <=> 2-Oxoglutarate + CO2 + NADPH + H+ (R00267, EC 1.1.1.42). Catalysed by isocitrate dehydrogenase: Ddes_0101.
(10) Isocitrate <=> cis-Aconitate. Reaction R01900. No gene is listed for this step.
(11) cis-Aconitate <=> Citrate. Reaction R01325. No gene is listed for this step.
(12) Citrate <=> (3S)-Citryl-CoA. Reaction R01322. No gene is listed for this step.
(13) (3S)-Citryl-CoA <=> Oxaloacetate + Acetyl-CoA. Reaction R00354. No gene is listed for this step.

[Pentose phosphate pathway (Pentose phosphate cycle) (module M00004, partly present)]
(1) beta-D-Glucose 6-phosphate <=> D-Glucono-1,5-lactone 6-phosphate. Reaction R02736 or R10907. No gene is listed for this step.
(2) D-Glucono-1,5-lactone 6-phosphate <=> 6-Phospho-D-gluconate. D-Glucono-1,5-lactone 6-phosphate + H2O <=> 6-Phospho-D-gluconate (R02035, EC 3.1.1.31). Catalysed by 6-phosphogluconolactonase: Ddes_1131.
(3) 6-Phospho-D-gluconate <=> D-Ribulose 5-phosphate. Reaction R01528 or R10221. No gene is listed for this step.
(4) D-Ribulose 5-phosphate <=> D-Xylulose 5-phosphate. Reaction R01529 (Ddes_0481), as in step 13 of module M00165.
(5) From the product of step 3: D-Ribulose 5-phosphate <=> D-Ribose 5-phosphate. Reaction R01056 (Ddes_1446), as in step 12 of module M00165.
(6) D-Ribose 5-phosphate + D-Xylulose 5-phosphate <=> Sedoheptulose 7-phosphate + D-Glyceraldehyde 3-phosphate. Reaction R01641 (Ddes_0480), as in step 11 of module M00165.
(7) Sedoheptulose 7-phosphate + D-Glyceraldehyde 3-phosphate <=> D-Erythrose 4-phosphate + D-Fructose 6-phosphate. Reaction R08575. No gene is listed for this step.
(8) D-Erythrose 4-phosphate + D-Xylulose 5-phosphate <=> D-Fructose 6-phosphate + D-Glyceraldehyde 3-phosphate. Reaction R01067 (Ddes_0480), as in step 7 of module M00165.
(9) D-Fructose 6-phosphate <=> alpha-D-Glucose 6-phosphate. alpha-D-Glucose 6-phosphate <=> D-Fructose 6-phosphate (R13199, EC 5.3.1.9). Catalysed by glucose-6-phosphate isomerase: Ddes_0851.
(10) alpha-D-Glucose 6-phosphate <=> beta-D-Glucose 6-phosphate (R02739, EC 5.3.1.9). Catalysed by glucose-6-phosphate isomerase: Ddes_0851.

[Reductive acetyl-CoA pathway (Wood-Ljungdahl pathway) (module M00377, partly present)]
(1) CO2 <=> CO. CO + H2O + 2 Oxidized ferredoxin <=> CO2 + 2 Reduced ferredoxin + 2 H+ (R07157, EC 1.2.7.4). Catalysed by anaerobic carbon-monoxide dehydrogenase iron sulfur subunit: Ddes_1887; anaerobic carbon-monoxide dehydrogenase catalytic subunit: Ddes_0382.
(2) From the substrate of step 1: CO2 <=> Formate. Formate + NADP+ <=> CO2 + NADPH + H+ (R00134, EC 1.17.1.10). Catalysed by formate dehydrogenase (NADP+) beta subunit: Ddes_1543.
(3) Formate + Tetrahydrofolate <=> 10-Formyltetrahydrofolate. Tetrahydrofolate + Formate + ATP <=> ADP + Orthophosphate + 10-Formyltetrahydrofolate (R00943, EC 6.3.4.3). Catalysed by formate--tetrahydrofolate ligase: Ddes_1296.
(4) 10-Formyltetrahydrofolate <=> 5,10-Methenyltetrahydrofolate. 5,10-Methenyltetrahydrofolate + H2O <=> 10-Formyltetrahydrofolate + H+ (R01655, EC 3.5.4.9). Catalysed by methylenetetrahydrofolate dehydrogenase (NADP+) / methenyltetrahydrofolate cyclohydrolase: Ddes_2215.
(5) 5,10-Methenyltetrahydrofolate <=> 5,10-Methylenetetrahydrofolate. 5,10-Methylenetetrahydrofolate + NADP+ <=> 5,10-Methenyltetrahydrofolate + NADPH (R01220, EC 1.5.1.5). Catalysed by methylenetetrahydrofolate dehydrogenase (NADP+) / methenyltetrahydrofolate cyclohydrolase: Ddes_2215.
(6) 5,10-Methylenetetrahydrofolate <=> 5-Methyltetrahydrofolate. 5-Methyltetrahydrofolate + NAD+ <=> 5,10-Methylenetetrahydrofolate + NADH + H+ (R07168, EC 1.5.1.54). Catalysed by methylenetetrahydrofolate reductase (NADH): Ddes_2008.
(7) CO + 5-Methyltetrahydrofolate <=> Tetrahydrofolate + Acetyl-CoA. Reaction R02289 then R08433 or R10243. No gene is listed for this step.

[Dissimilatory nitrate reduction, nitrate => ammonia (module M00530, partly present)]
(1) Nitrate => Nitrite. Nitrite + Acceptor + H2O <=> Nitrate + Reduced acceptor (R00798, EC 1.7.99.-). Catalysed by nitrate reductase (cytochrome): Ddes_0616. Alternatively: 2 Ferrocytochrome + Nitrate <=> 2 Ferricytochrome + Nitrite + H2O (R03071, EC 1.9.6.1). Catalysed by nitrate reductase (cytochrome): Ddes_0616.
(2) Nitrite <=> Ammonia. Ammonia + 2 H2O + 6 Ferricytochrome c <=> Nitrite + 6 Ferrocytochrome c + 6 H+ (R05712, EC 1.7.2.2). Catalysed by nitrite reductase (cytochrome c-552): Nitrite reductase (cytochrome (Ddes_0081); cytochrome c nitrite reductase small subunit: Ddes_0082.

[Further reactions]
- Acetyl-CoA <=> Malonyl-CoA. ATP + Acetyl-CoA + HCO3- <=> ADP + Orthophosphate + Malonyl-CoA (R00742, EC 6.4.1.2). Catalysed by acetyl-CoA carboxylase carboxyl transferase subunit alpha: Ddes_0458.
- Acetaldehyde <=> Acetyl-CoA. Acetaldehyde + CoA + NAD+ <=> Acetyl-CoA + NADH + H+ (R00228, EC 1.2.1.10). Catalysed by acetaldehyde dehydrogenase (acetylating): Ddes_1360.
- Oxaloacetate + Acetyl-CoA <=> Citrate. Citrate + CoA <=> Acetyl-CoA + H2O + Oxaloacetate (R00351, EC 2.3.3.3). Catalysed by citrate (Re)-synthase: Ddes_0102.
- Isocitrate <=> Oxalosuccinate. Isocitrate + NADP+ <=> Oxalosuccinate + NADPH + H+ (R01899, EC 1.1.1.42). Catalysed by isocitrate dehydrogenase: Ddes_0101.
- Oxalosuccinate <=> 2-Oxoglutarate. Oxalosuccinate <=> 2-Oxoglutarate + CO2 (R00268, EC 1.1.1.42). Catalysed by isocitrate dehydrogenase: Ddes_0101.
- 2-Oxoglutarate <=> L-Glutamate. L-Glutamate + NADP+ + H2O <=> 2-Oxoglutarate + Ammonia + NADPH + H+ (R00248, EC 1.4.1.13, 1.4.1.4). Catalysed by glutamate dehydrogenase (NADP+): Ddes_1152; glutamate synthase (NADPH) small chain: Ddes_1984.
- 5-Oxopentanoate <=> Glutarate. 5-Oxopentanoate + NAD+ + H2O <=> Glutarate + NADH + H+ (R02401, EC 1.2.1.20). Catalysed by succinate-semialdehyde dehydrogenase / glutarate-semialdehyde dehydrogenase: Ddes_1869.
- L-Lysine <=> D-Lysine (R00460, EC 5.1.1.10). Catalysed by amino-acid racemase: Ddes_0351.
- Glycine <=> L-Serine. 5,10-Methylenetetrahydrofolate + Glycine + H2O <=> Tetrahydrofolate + L-Serine (R00945, EC 2.1.2.1). Catalysed by glycine hydroxymethyltransferase: Ddes_1617.
- L-Serine <=> Hydroxypyruvate. L-Serine + Glyoxylate <=> Hydroxypyruvate + Glycine (R00588, EC 2.6.1.45). Catalysed by alanine-glyoxylate transaminase / serine-glyoxylate transaminase / serine-pyruvate transaminase: Ddes_0641.
- Hydroxypyruvate <=> D-Glycerate. D-Glycerate + NAD+ <=> Hydroxypyruvate + NADH + H+ (R01388, EC 1.1.1.26, 1.1.1.29). Catalysed by glyoxylate reductase: Ddes_1564; glycerate dehydrogenase: Ddes_0856.
- D-Glycerate <=> 2-Phospho-D-glycerate. D-Glycerate + ATP <=> 2-Phospho-D-glycerate + ADP (R08572, EC 2.7.1.165). Catalysed by glycerate 2-kinase: Ddes_1860.
- 2-Phospho-D-glycerate <=> Phosphoenolpyruvate. 2-Phospho-D-glycerate <=> Phosphoenolpyruvate + H2O (R00658, EC 4.2.1.11). Catalysed by enolase 1/2/3: Ddes_2216.
- Phenylacetic acid <=> Phenylacetyl-CoA. ATP + Phenylacetic acid + CoA <=> AMP + Diphosphate + Phenylacetyl-CoA (R02539, EC 6.2.1.30). Catalysed by phenylacetate-CoA ligase: Ddes_0559, Ddes_2338.
- CO2 <=> Formylmethanofuran. Formylmethanofuran + 2 Oxidized ferredoxin + H2O <=> Methanofuran + 2 Reduced ferredoxin + CO2 + 2 H+ (R03015, EC 1.2.7.12). Catalysed by formylmethanofuran dehydrogenase subunit E: Ddes_0554, Ddes_0994.
- Coenzyme M 7-mercaptoheptanoylthreonine-phosphate heterodisulfide <=> Coenzyme B + Coenzyme M. Coenzyme B + Coenzyme M + 2 Oxidized ferredoxin <=> Coenzyme M 7-mercaptoheptanoylthreonine-phosphate heterodisulfide + 2 Reduced ferredoxin + 2 H+ (R11931, EC 1.8.7.3). Catalysed by heterodisulfide reductase subunit A2: Ddes_2100; heterodisulfide reductase subunit B2: Ddes_2099; heterodisulfide reductase subunit C2: Ddes_2098.
- Coenzyme M 7-mercaptoheptanoylthreonine-phosphate heterodisulfide <=> Coenzyme B + Coenzyme M. Coenzyme B + Coenzyme M + 2 Coenzyme F420 + 2 Reduced ferredoxin + 2 H+ <=> Coenzyme M 7-mercaptoheptanoylthreonine-phosphate heterodisulfide + 2 Reduced coenzyme F420 + 2 Oxidized ferredoxin (R11928, EC 1.8.98.4). Catalysed by heterodisulfide reductase subunit A2: Ddes_2100; heterodisulfide reductase subunit B2: Ddes_2099; heterodisulfide reductase subunit C2: Ddes_2098.
- Coenzyme M 7-mercaptoheptanoylthreonine-phosphate heterodisulfide <=> Coenzyme B + Coenzyme M. Coenzyme B + Coenzyme M + 2 Reduced ferredoxin + 2 H+ <=> Coenzyme M 7-mercaptoheptanoylthreonine-phosphate heterodisulfide + 2 Oxidized ferredoxin + 2 Hydrogen (R11943, EC 1.8.98.5). Catalysed by heterodisulfide reductase subunit A2: Ddes_2100; heterodisulfide reductase subunit B2: Ddes_2099; heterodisulfide reductase subunit C2: Ddes_2098.
- Coenzyme M 7-mercaptoheptanoylthreonine-phosphate heterodisulfide <=> Coenzyme B + Coenzyme M. Coenzyme B + Coenzyme M + 2 Reduced ferredoxin + 2 CO2 + 2 H+ <=> Coenzyme M 7-mercaptoheptanoylthreonine-phosphate heterodisulfide + 2 Oxidized ferredoxin + 2 Formate (R11944, EC 1.8.98.6). Catalysed by heterodisulfide reductase subunit A2: Ddes_2100; heterodisulfide reductase subunit B2: Ddes_2099; heterodisulfide reductase subunit C2: Ddes_2098.
- Acetate <=> Acetyl-CoA. ATP + Acetate + CoA <=> AMP + Diphosphate + Acetyl-CoA (R00235, EC 6.2.1.1). Catalysed by acetyl-CoA synthetase: Ddes_1748.
- D-Glyceraldehyde <=> D-Glycerate. D-Glyceraldehyde + H2O + Oxidized ferredoxin <=> D-Glycerate + H+ + Reduced ferredoxin (R08571, EC 1.2.7.5). Catalysed by aldehyde:ferredoxin oxidoreductase: Ddes_1775.
- L-Aspartate <=> 4-Phospho-L-aspartate. ATP + L-Aspartate <=> ADP + 4-Phospho-L-aspartate (R00480, EC 2.7.2.4). Catalysed by aspartate kinase: Ddes_1141.
- 4-Phospho-L-aspartate <=> L-Aspartate 4-semialdehyde. L-Aspartate 4-semialdehyde + Orthophosphate + NADP+ <=> 4-Phospho-L-aspartate + NADPH + H+ (R02291, EC 1.2.1.11). Catalysed by aspartate-semialdehyde dehydrogenase: Ddes_2274.
- D-Fructose 6-phosphate <=> D-Fructose 1,6-bisphosphate. ATP + D-Fructose 6-phosphate <=> ADP + D-Fructose 1,6-bisphosphate (R00756, EC 2.7.1.11). Catalysed by 6-phosphofructokinase 1: Ddes_1423.
- Adenylyl sulfate <=> 3'-Phosphoadenylyl sulfate. ATP + Adenylyl sulfate <=> ADP + 3'-Phosphoadenylyl sulfate (R00509, EC 2.7.1.25). Catalysed by adenylylsulfate kinase: Ddes_0122.
- Acetaldehyde <=> Acetate. Acetaldehyde + NAD+ + H2O <=> Acetate + NADH + H+ (R00710, EC 1.2.1.3). Catalysed by aldehyde dehydrogenase (NAD+): Ddes_1981.
- Glycolate <=> Glyoxylate. Glycolate + Oxygen <=> Glyoxylate + Hydrogen peroxide (R00475, EC 1.1.3.15). Catalysed by glycolate dehydrogenase FAD-linked subunit: Ddes_0882, Ddes_1994; glycolate dehydrogenase iron-sulfur subunit: Ddes_0883, Ddes_1993.
- Glycolate <=> Glyoxylate. Glycolate + Acceptor <=> Glyoxylate + Reduced acceptor (R00476, EC 1.1.99.14). Catalysed by glycolate dehydrogenase FAD-linked subunit: Ddes_0882, Ddes_1994; glycolate dehydrogenase iron-sulfur subunit: Ddes_0883, Ddes_1993.
- Glycolate <=> Glyoxylate. Glycolate + NAD+ <=> Glyoxylate + NADH + H+ (R00717, EC 1.1.1.26, 1.1.1.29). Catalysed by glyoxylate reductase: Ddes_1564; glycerate dehydrogenase: Ddes_0856.
- Pyruvate <=> Phosphoenolpyruvate. ATP + Pyruvate <=> ADP + Phosphoenolpyruvate (R00200, EC 2.7.1.40). Catalysed by pyruvate kinase: Ddes_1103.
- Pyruvate <=> Acetyl-CoA. Pyruvate + CoA + NAD+ <=> Acetyl-CoA + CO2 + NADH + H+ (R00209, EC 1.2.1.104). Catalysed by dihydrolipoyl dehydrogenase: Ddes_0151, Ddes_1416, Ddes_2347.
- Succinate semialdehyde <=> Succinate. Succinate semialdehyde + NAD+ + H2O <=> Succinate + NADH + H+ (R00713, EC 1.2.1.16). Catalysed by succinate-semialdehyde dehydrogenase / glutarate-semialdehyde dehydrogenase: Ddes_1869.
- Succinate semialdehyde <=> Succinate. Succinate semialdehyde + NADP+ + H2O <=> Succinate + NADPH + H+ (R00714, EC 1.2.1.16, 1.2.1.79). Catalysed by succinate-semialdehyde dehydrogenase / glutarate-semialdehyde dehydrogenase: Ddes_1869.
- L-Glutamate <=> L-Glutamine. 2 L-Glutamate + NADP+ <=> L-Glutamine + 2-Oxoglutarate + NADPH + H+ (R00114, EC 1.4.1.13). Catalysed by glutamate synthase (NADPH) small chain: Ddes_1984.
- 2-Oxoglutarate <=> Succinyl-CoA. 2-Oxoglutarate + CoA + NAD+ <=> Succinyl-CoA + CO2 + NADH + H+ (R08549, EC 1.2.1.105). Catalysed by dihydrolipoyl dehydrogenase: Ddes_0151, Ddes_1416, Ddes_2347.
- L-Glutamate <=> 4-Aminobutanoate. L-Glutamate <=> 4-Aminobutanoate + CO2 (R00261, EC 4.1.1.15). Catalysed by glutamate decarboxylase: Ddes_0045.
- L-Glutamate <=> L-Glutamyl-tRNA(Glu). tRNA(Glu) + L-Glutamate + ATP <=> L-Glutamyl-tRNA(Glu) + Diphosphate + AMP (R05578, EC 6.1.1.17). Catalysed by glutamyl-tRNA synthetase: Ddes_0192, Ddes_1769.
- L-Glutamyl-tRNA(Glu) <=> (S)-4-Amino-5-oxopentanoate. L-Glutamyl-tRNA(Glu) + NADPH + H+ <=> (S)-4-Amino-5-oxopentanoate + tRNA(Glu) + NADP+ (R04109, EC 1.2.1.70). Catalysed by glutamyl-tRNA reductase: Ddes_0959.
- (S)-4-Amino-5-oxopentanoate <=> 5-Aminolevulinate. 5-Aminolevulinate <=> (S)-4-Amino-5-oxopentanoate (R02272, EC 5.4.3.8). Catalysed by glutamate-1-semialdehyde 2,1-aminomutase: Ddes_2017.
- 5-Aminolevulinate <=> Porphobilinogen. 2 5-Aminolevulinate <=> Porphobilinogen + 2 H2O (R00036, EC 4.2.1.24). Catalysed by porphobilinogen synthase: Ddes_0288.
- Porphobilinogen <=> Hydroxymethylbilane. 4 Porphobilinogen + H2O <=> Hydroxymethylbilane + 4 Ammonia (R00084, EC 2.5.1.61). Catalysed by hydroxymethylbilane synthase: Ddes_1287.
- Hydroxymethylbilane <=> Uroporphyrinogen III. Hydroxymethylbilane <=> Uroporphyrinogen III + H2O (R03165, EC 4.2.1.75). Catalysed by uroporphyrinogen III methyltransferase / synthase: Ddes_2207.
- Uroporphyrinogen III <=> Precorrin 2. 2 S-Adenosyl-L-methionine + Uroporphyrinogen III <=> 2 S-Adenosyl-L-homocysteine + Precorrin 2 (R03194, EC 2.1.1.107). Catalysed by uroporphyrinogen III methyltransferase / synthase: Ddes_2207.
- D-Ribose 5-phosphate <=> 5-Phospho-alpha-D-ribose 1-diphosphate. ATP + D-Ribose 5-phosphate <=> AMP + 5-Phospho-alpha-D-ribose 1-diphosphate (R01049, EC 2.7.6.1). Catalysed by ribose-phosphate pyrophosphokinase: Ddes_1451.
- L-Serine <=> O-Acetyl-L-serine. L-Serine + Acetyl-CoA <=> O-Acetyl-L-serine + CoA (R00586, EC 2.3.1.30). Catalysed by serine O-acetyltransferase: Ddes_0279.
- Hydrogen sulfide + O-Acetyl-L-serine <=> Acetate + L-Cysteine. O-Acetyl-L-serine + Hydrogen sulfide <=> L-Cysteine + Acetate (R00897, EC 2.5.1.47). Catalysed by cysteine synthase: Ddes_0149.
- L-Serine <=> 5,10-Methylenetetrahydromethanopterin. L-Serine + 5,6,7,8-Tetrahydromethanopterin <=> 5,10-Methylenetetrahydromethanopterin + Glycine + H2O (R09099, EC 2.1.2.1). Catalysed by glycine hydroxymethyltransferase: Ddes_1617.
- 2-Phospho-D-glycerate <=> 3-Phospho-D-glycerate (R01518, EC 5.4.2.12). Catalysed by 2,3-bisphosphoglycerate-independent phosphoglycerate mutase: Ddes_0561.
- alpha-D-Glucose 6-phosphate <=> beta-D-Fructose 6-phosphate (R02740, EC 5.3.1.9). Catalysed by glucose-6-phosphate isomerase: Ddes_0851.
- 4-Hydroxybenzoate <=> Phenol. 4-Hydroxybenzoate <=> Phenol + CO2 (R01238, EC 4.1.1.61). Catalysed by flavin prenyltransferase: Ddes_2278.
- Formate <=> CO2. Formate + NAD+ <=> H+ + CO2 + NADH (R00519, EC 1.17.1.9). Catalysed by formate dehydrogenase major subunit: Ddes_0555, Ddes_0827, Ddes_1545; formate dehydrogenase iron-sulfur subunit: Ddes_0556, Ddes_0826, Ddes_2039, Ddes_2065.
- Formylmethanofuran <=> Formate. Formylmethanofuran + H2O <=> Formate + Methanofuran (R08060, EC 1.2.7.12). Catalysed by formylmethanofuran dehydrogenase subunit E: Ddes_0554, Ddes_0994.
- Methylamine <=> N-Methyl-L-glutamate. Methylamine + L-Glutamate <=> Ammonia + N-Methyl-L-glutamate (R01586, EC 2.1.1.21). Catalysed by methylamine---glutamate N-methyltransferase subunit B: Ddes_1157.
- L-Aspartate 4-semialdehyde <=> (2S,4S)-4-Hydroxy-2,3,4,5-tetrahydrodipicolinate. L-Aspartate 4-semialdehyde + Pyruvate <=> (2S,4S)-4-Hydroxy-2,3,4,5-tetrahydrodipicolinate + H2O (R10147, EC 4.3.3.7). Catalysed by 4-hydroxy-tetrahydrodipicolinate synthase: Ddes_1685, Ddes_1942.
- Ammonia <=> L-Glutamine. ATP + L-Glutamate + Ammonia <=> ADP + Orthophosphate + L-Glutamine (R00253, EC 6.3.1.2). Catalysed by glutamine synthetase: Ddes_1149, Ddes_1593.
- 3'-Phosphoadenylyl sulfate <=> Adenylyl sulfate. 3'-Phosphoadenylyl sulfate + H2O <=> Adenylyl sulfate + Orthophosphate (R00508, EC 3.1.3.7). Catalysed by bifunctional oligoribonuclease and PAP phosphatase NrnA: Ddes_0057.
- Hydrogen sulfide <=> Polysulfide. n Hydrogen sulfide + n Quinone <=> Polysulfide + n Hydroquinone (R10152, EC 1.8.5.4). Catalysed by sulfide:quinone oxidoreductase: Ddes_1846.
- Thiosulfate <=> Hydrogen sulfide. Thiosulfate + Menaquinol <=> Sulfite + Hydrogen sulfide + Menaquinone (R10149, EC 1.8.5.5). Catalysed by thiosulfate reductase / polysulfide reductase chain A: Ddes_1667.
- D-Glucose 1-phosphate <=> UDP-glucose. UTP + D-Glucose 1-phosphate <=> Diphosphate + UDP-glucose (R00289, EC 2.7.7.9). Catalysed by UTP--glucose-1-phosphate uridylyltransferase: Ddes_1712.
- UDP-glucose <=> UDP-glucuronate. UDP-glucose + H2O + 2 NAD+ <=> UDP-glucuronate + 2 NADH + 2 H+ (R00286, EC 1.1.1.22). Catalysed by UDPglucose 6-dehydrogenase: Ddes_1145.
- Trithionate <=> HSO3-. Trithionate + HO- + NAD+ + 2 H2O <=> 3 HSO3- + NADH + H+ (R00295, EC 1.8.1.22). Catalysed by dissimilatory sulfite reductase alpha subunit: Ddes_0921, Ddes_2295; dissimilatory sulfite reductase beta subunit: Ddes_0920, Ddes_2294.
- O-Phospho-L-serine <=> L-Serine. O-Phospho-L-serine + H2O <=> L-Serine + Orthophosphate (R00582, EC 3.1.3.3). Catalysed by phosphoserine phosphatase: Ddes_1017.
- Ethanol <=> Acetaldehyde. Ethanol + NAD+ <=> Acetaldehyde + NADH + H+ (R00754, EC 1.1.1.1). Catalysed by alcohol dehydrogenase: Ddes_1943.
- D-Fructose 1-phosphate <=> Glycerone phosphate. D-Fructose 1-phosphate <=> Glycerone phosphate + D-Glyceraldehyde (R02568, EC 4.1.2.13). Catalysed by fructose-bisphosphate aldolase, class II: Ddes_0131; fructose-bisphosphate aldolase / 2-amino-3,7-dideoxy-D-threo-hept-6-ulosonate synthase: Ddes_0338.
- beta-D-Glucose <=> beta-D-Glucose 6-phosphate. ATP + beta-D-Glucose <=> ADP + beta-D-Glucose 6-phosphate (R01600, EC 2.7.1.2). Catalysed by glucokinase: Ddes_1390.
- alpha-D-Glucose <=> alpha-D-Glucose 6-phosphate. ATP + alpha-D-Glucose <=> ADP + alpha-D-Glucose 6-phosphate (R01786, EC 2.7.1.2). Catalysed by glucokinase: Ddes_1390.
- D-Glucose 1-phosphate <=> alpha-D-Glucose 6-phosphate (R00959, EC 5.4.2.2). Catalysed by phosphoglucomutase: Ddes_1209.
- Butanal <=> Butanoyl-CoA. Butanal + CoA + NAD+ <=> Butanoyl-CoA + NADH + H+ (R01172, EC 1.2.1.10). Catalysed by acetaldehyde dehydrogenase (acetylating): Ddes_1360.
- Butanoyl-CoA <=> Crotonoyl-CoA. Butanoyl-CoA + NADP+ <=> Crotonoyl-CoA + NADPH + H+ (R09738, EC 1.3.1.86). Catalysed by crotonyl-CoA reductase: Ddes_1332.
- O-Phospho-L-homoserine <=> L-Threonine. O-Phospho-L-homoserine + H2O <=> L-Threonine + Orthophosphate (R01466, EC 4.2.3.1). Catalysed by threonine synthase: Ddes_0105.
- L-Homoserine <=> L-Aspartate 4-semialdehyde. L-Homoserine + NAD+ <=> L-Aspartate 4-semialdehyde + NADH + H+ (R01773, EC 1.1.1.3). Catalysed by homoserine dehydrogenase: Ddes_2314.
- L-Homoserine <=> L-Aspartate 4-semialdehyde. L-Homoserine + NADP+ <=> L-Aspartate 4-semialdehyde + NADPH + H+ (R01775, EC 1.1.1.3). Catalysed by homoserine dehydrogenase: Ddes_2314.
- L-Homoserine <=> O-Succinyl-L-homoserine. Succinyl-CoA + L-Homoserine <=> CoA + O-Succinyl-L-homoserine (R01777, EC 2.3.1.46). Catalysed by homoserine O-succinyltransferase/O-acetyltransferase: Ddes_1078.
- N-Succinyl-LL-2,6-diaminoheptanedioate <=> LL-2,6-Diaminoheptanedioate. N-Succinyl-LL-2,6-diaminoheptanedioate + H2O <=> Succinate + LL-2,6-Diaminoheptanedioate (R02734, EC 3.5.1.18). Catalysed by succinyl-diaminopimelate desuccinylase: Ddes_1933.
- LL-2,6-Diaminoheptanedioate <=> meso-2,6-Diaminoheptanedioate (R02735, EC 5.1.1.7). Catalysed by diaminopimelate epimerase: Ddes_1150.
- meso-2,6-Diaminoheptanedioate <=> L-Lysine. meso-2,6-Diaminoheptanedioate <=> L-Lysine + CO2 (R00451, EC 4.1.1.20). Catalysed by diaminopimelate decarboxylase: Ddes_1595.
- L-Fuculose 1-phosphate <=> (S)-Lactaldehyde + Glycerone phosphate. L-Fuculose 1-phosphate <=> Glycerone phosphate + (S)-Lactaldehyde (R02262, EC 4.1.2.17). Catalysed by L-fuculose-phosphate aldolase: Ddes_0068.
- D-Allose 6-phosphate <=> D-Allulose 6-phosphate (R09030, EC 5.3.1.6). Catalysed by ribose 5-phosphate isomerase B: Ddes_1446.
- 4-Hydroxyphenylglyoxylate <=> 4-Hydroxybenzaldehyde. 4-Hydroxyphenylglyoxylate <=> 4-Hydroxybenzaldehyde + CO2 (R02672, EC 4.1.1.7). Catalysed by benzoylformate decarboxylase: Ddes_1705.
- 2,3,4,5-Tetrahydrodipicolinate <=> (2S,4S)-4-Hydroxy-2,3,4,5-tetrahydrodipicolinate. 2,3,4,5-Tetrahydrodipicolinate + NAD+ + H2O <=> (2S,4S)-4-Hydroxy-2,3,4,5-tetrahydrodipicolinate + NADH + H+ (R04198, EC 1.17.1.8). Catalysed by 4-hydroxy-tetrahydrodipicolinate reductase: Ddes_1424.
- 2,3,4,5-Tetrahydrodipicolinate <=> (2S,4S)-4-Hydroxy-2,3,4,5-tetrahydrodipicolinate. 2,3,4,5-Tetrahydrodipicolinate + NADP+ + H2O <=> (2S,4S)-4-Hydroxy-2,3,4,5-tetrahydrodipicolinate + NADPH + H+ (R04199, EC 1.17.1.8). Catalysed by 4-hydroxy-tetrahydrodipicolinate reductase: Ddes_1424.
- N-Succinyl-LL-2,6-diaminoheptanedioate <=> N-Succinyl-2-L-amino-6-oxoheptanedioate. N-Succinyl-LL-2,6-diaminoheptanedioate + 2-Oxoglutarate <=> N-Succinyl-2-L-amino-6-oxoheptanedioate + L-Glutamate (R04475, EC 2.6.1.17). Catalysed by acetylornithine/N-succinyldiaminopimelate aminotransferase: Ddes_1958.
- Chloroacetaldehyde <=> Chloroacetic acid. Chloroacetaldehyde + NAD+ + H2O <=> Chloroacetic acid + NADH + H+ (R05286, EC 1.2.1.3). Catalysed by aldehyde dehydrogenase (NAD+): Ddes_1981.
- trans-3-Chloro-2-propene-1-ol <=> trans-3-Chloroallyl aldehyde. trans-3-Chloro-2-propene-1-ol + NAD+ <=> trans-3-Chloroallyl aldehyde + NADH + H+ (R05233, EC 1.1.1.1). Catalysed by alcohol dehydrogenase: Ddes_1943.
- trans-3-Chloroallyl aldehyde <=> trans-3-Chloroacrylic acid. trans-3-Chloroallyl aldehyde + H2O <=> trans-3-Chloroacrylic acid + 2 H+ (R05237, EC 1.2.1.3). Catalysed by aldehyde dehydrogenase (NAD+): Ddes_1981.
- cis-3-Chloro-2-propene-1-ol <=> cis-3-Chloroallyl aldehyde. cis-3-Chloro-2-propene-1-ol + NAD+ <=> cis-3-Chloroallyl aldehyde + NADH + H+ (R05234, EC 1.1.1.1). Catalysed by alcohol dehydrogenase: Ddes_1943.
- cis-3-Chloroallyl aldehyde <=> cis-3-Chloroacrylic acid. cis-3-Chloroallyl aldehyde + H2O <=> cis-3-Chloroacrylic acid + 2 H+ (R05238, EC 1.2.1.3). Catalysed by aldehyde dehydrogenase (NAD+): Ddes_1981.
- 1-Hydroxymethylnaphthalene <=> 1-Naphthaldehyde. 1-Hydroxymethylnaphthalene + NAD+ <=> 1-Naphthaldehyde + NADH + H+ (R06917, EC 1.1.1.1). Catalysed by alcohol dehydrogenase: Ddes_1943.
- (2-Naphthyl)methanol <=> 2-Naphthaldehyde. (2-Naphthyl)methanol + NAD+ <=> 2-Naphthaldehyde + NADH + H+ (R06927, EC 1.1.1.1). Catalysed by alcohol dehydrogenase: Ddes_1943.
- alpha-Oxo-benzeneacetic acid <=> Benzaldehyde. alpha-Oxo-benzeneacetic acid <=> Benzaldehyde + CO2 (R01764, EC 4.1.1.7). Catalysed by benzoylformate decarboxylase: Ddes_1705.
- 2,4-Diamino-6-nitrotoluene <=> 2,4-Diamino-6-hydroxylaminotoluene (R08034, EC 1.12.99.6, 1.2.7.4). Catalysed by anaerobic carbon-monoxide dehydrogenase iron sulfur subunit: Ddes_1887; anaerobic carbon-monoxide dehydrogenase catalytic subunit: Ddes_0382; hydrogenase large subunit: Ddes_0836; hydrogenase small subunit: Ddes_0837.
- 2,4-Diamino-6-hydroxylaminotoluene <=> 2,4,6-Triaminotoluene (R08035, EC 1.8.1.22). Catalysed by dissimilatory sulfite reductase alpha subunit: Ddes_0921, Ddes_2295; dissimilatory sulfite reductase beta subunit: Ddes_0920, Ddes_2294.
- Gallate <=> 1,2,3-Trihydroxybenzene. Gallate <=> 1,2,3-Trihydroxybenzene + CO2 (R03247, EC 4.1.1.59). Catalysed by gallate decarboxylase subunit D: Ddes_1297.
- Oxamate <=> Ammonia + Oxalate. Oxamate + H2O <=> Oxalate + Ammonia (R11617, EC 3.5.1.126). Catalysed by oxamate amidohydrolase: Ddes_2027.

[Modules complete in this genome]
- Phosphate acetyltransferase-acetate kinase pathway, acetyl-CoA => acetate (M00579)
- Dissimilatory sulfate reduction, sulfate => H2S (M00596)
